One subsystem of 1461580.3 (emmamglass/ProbioticsAndWomensHealth), a genome-scale metabolic model of Neobacillus jeddahensis: 20 reactions and 11 genes.
The model file names no subsystems; reactions are grouped by the subsystem or pathway that their identifiers have in BiGG, VMH, KEGG or MetaCyc, so a group may be only a fragment of its pathway.
Gene identifiers with a prefix, such as dex:HWD60_13890, appear to be sequence matches in KEGG and can belong to other species.

1. (3S)-3-Hydroxyacyl-CoA hydro-lyase, EC 4.2.1.-, 4.2.1.134, 4.2.1.17
   (S)-3-Hydroxyacyl-CoA <-> trans-2-Enoyl-CoA + H2O  (cytosol)
   Genes: dex:HWD60_13890

2. 3-ketoacyl-CoA thiolase, EC 2.3.1.16
   3-Oxododecanoyl-CoA + CoA <-> Acetyl-CoA + Decanoyl-CoA  (cytosol)
   Genes: nmk:CHR53_05830 or nmk:CHR53_22810

3. Acetyl-Coa C-Acyltransferase, Putative / 3-Ketoacyl-Coa Thiolase, Putative, EC 2.3.1.16, 2.3.1.9
   Acetyl-CoA + Butyryl-CoA <-> 3-Oxohexanoyl-CoA + CoA  (cytosol)
   Genes: gsr:GS3922_08295 or bmur:ABE28_010100 or nmk:CHR53_05830 or bon:A361_26160 or nmk:CHR53_22810

4. 3-Hydroxyacyl-Coa Dehydrogenase (C6:0), EC 1.1.1.211, 1.1.1.35
   NADH + H+ + 3-Oxohexanoyl-CoA <-> NAD + (S)-Hydroxyhexanoyl-CoA  (cytosol)
   Genes: nmk:CHR53_22815 or cbw:RR42_s3042

5. Enoyl-Coa Hydratase (C6:0), EC 4.2.1.-, 4.2.1.17, 4.2.1.74
   (S)-Hydroxyhexanoyl-CoA <-> H2O + (2E)-Hexenoyl-CoA  (cytosol)
   Genes: dex:HWD60_13890

6. 3-ketoacyl-CoA thiolase, EC 2.3.1.155, 2.3.1.16
   3-Oxopalmitoyl-CoA + CoA <-> Acetyl-CoA + Myristoyl-CoA  (cytosol)
   Genes: nmk:CHR53_05830 or nmk:CHR53_22810

7. Acetyl-Coa C-Acyltransferase, Putative / 3-Ketoacyl-Coa Thiolase, Putative, EC 2.3.1.16
   Acetyl-CoA + Hexanoyl-CoA <-> 3-Oxooctanoyl-CoA + CoA  (cytosol)
   Genes: nmk:CHR53_05830 or nmk:CHR53_22810

8. 3-Hydroxyacyl-Coa Dehydrogenase (C8:0), EC 1.1.1.211, 1.1.1.35
   NADH + H+ + 3-Oxooctanoyl-CoA <-> NAD + (S)-Hydroxyoctanoyl-CoA  (cytosol)
   Genes: nmk:CHR53_22815 or cbw:RR42_s3042

9. Enoyl-Coa Hydratase (C8:0), EC 4.2.1.17, 4.2.1.74
   (S)-Hydroxyoctanoyl-CoA <-> H2O + (2E)-Octenoyl-CoA  (cytosol)
   Genes: dex:HWD60_13890 or nmk:CHR53_21025

10. 3-ketoacyl-CoA thiolase, EC 2.3.1.16
   3-Oxotetradecanoyl-CoA + CoA <-> Acetyl-CoA + Lauroyl-CoA  (cytosol)
   Genes: nmk:CHR53_05830 or nmk:CHR53_22810

11. 3-ketoacyl-CoA thiolase, EC 2.3.1.16
   3-Oxodecanoyl-CoA + CoA <-> Acetyl-CoA + Octanoyl-CoA  (cytosol)
   Genes: nmk:CHR53_05830 or nmk:CHR53_22810

12. Palmitoyl-Coa Deacylase, EC 3.1.2.2, 3.1.2.22
   H2O + Palmitoyl-CoA -> CoA + H+ + Palmitate  (cytosol)
   Genes: acy:Anacy_0853 or amr:AM1_5232

13. 3-Hydroxyacyl-Coa Dehydrogenase (C16:0), EC 1.1.1.211, 1.1.1.35
   NADH + H+ + 3-Oxopalmitoyl-CoA <-> NAD + (S)-3-Hydroxyhexadecanoyl-CoA  (cytosol)
   Genes: nmk:CHR53_22815 or cbw:RR42_s3042

14. Enoyl-Coa Hydratase (C16:0), EC 4.2.1.17, 4.2.1.74
   (S)-3-Hydroxyhexadecanoyl-CoA <-> H2O + (2E)-Hexadecenoyl-CoA  (cytosol)
   Genes: dex:HWD60_13890 or nmk:CHR53_21025

15. 3-Hydroxyacyl-Coa Dehydrogenase (C10:0), EC 1.1.1.211, 1.1.1.35
   NADH + H+ + 3-Oxodecanoyl-CoA <-> NAD + (S)-Hydroxydecanoyl-CoA  (cytosol)
   Genes: nmk:CHR53_22815 or cbw:RR42_s3042

16. Enoyl-Coa Hydratase (C10:0), EC 4.2.1.17, 4.2.1.74
   (S)-Hydroxydecanoyl-CoA <-> H2O + (2E)-Decenoyl-CoA  (cytosol)
   Genes: dex:HWD60_13890 or nmk:CHR53_21025

17. 3-Hydroxyacyl-Coa Dehydrogenase (C12:0), EC 1.1.1.211, 1.1.1.35
   NADH + H+ + 3-Oxododecanoyl-CoA <-> NAD + (S)-3-Hydroxydodecanoyl-CoA  (cytosol)
   Genes: nmk:CHR53_22815 or cbw:RR42_s3042

18. Enoyl-Coa Hydratase (C12:0), EC 4.2.1.17, 4.2.1.74
   (S)-3-Hydroxydodecanoyl-CoA <-> H2O + (2E)-Dodecenoyl-CoA  (cytosol)
   Genes: dex:HWD60_13890 or nmk:CHR53_21025

19. 3-Hydroxyacyl-Coa Dehydrogenase (C14:0), EC 1.1.1.211, 1.1.1.35
   NADH + H+ + 3-Oxotetradecanoyl-CoA <-> NAD + (S)-3-Hydroxytetradecanoyl-CoA  (cytosol)
   Genes: nmk:CHR53_22815 or cbw:RR42_s3042

20. Enoyl-Coa Hydratase (C14:0), EC 4.2.1.17, 4.2.1.74
   (S)-3-Hydroxytetradecanoyl-CoA <-> H2O + (2E)-Tetradecenoyl-CoA  (cytosol)
   Genes: dex:HWD60_13890 or nmk:CHR53_21025

Subsystem: Fatty acid elongation